# Cardiolipin Biosynthesis CL(20:2(11Z,14Z)/20:4(5Z,8Z,11Z,14Z)/22:5(7Z,10Z,13Z,16Z,19Z)/18:0) (SMP0335858)

Organism: Mus musculus
Category: Metabolite Pathway / Metabolic

## Description
Cardiolipin (CL) is an important component of the inner mitochondrial membrane where it constitutes about 20% of the total lipid composition. It is essential for the optimal function of numerous enzymes that are involved in mitochondrial energy metabolism (Wikipedia). Cardiolipin biosynthesis occurs mainly in the mitochondria, but there also exists an alternative synthesis route for CDP-diacylglycerol that takes place in the endoplasmic reticulum. This second route may supplement this pathway. All membrane-localized enzymes are coloured dark green in the image. First, dihydroxyacetone phosphate (or glycerone phosphate) from glycolysis is used by the cytosolic enzyme glycerol-3-phosphate dehydrogenase [NAD(+)] to synthesize sn-glycerol 3-phosphate. Second, the mitochondrial outer membrane enzyme glycerol-3-phosphate acyltransferase esterifies an acyl-group to the sn-1 position of sn-glycerol 3-phosphate to form 1-acyl-sn-glycerol 3-phosphate (lysophosphatidic acid or LPA). Third, the enzyme 1-acyl-sn-glycerol-3-phosphate acyltransferase converts LPA into phosphatidic acid (PA or 1,2-diacyl-sn-glycerol 3-phosphate) by esterifying an acyl-group to the sn-2 position of the glycerol backbone. PA is then transferred to the inner mitochondrial membrane to continue cardiolipin synthesis. Fourth, magnesium-dependent phosphatidate cytidylyltransferase catalyzes the conversion of PA into CDP-diacylglycerol. Fifth, CDP-diacylglycerol--glycerol-3-phosphate 3-phosphatidyltransferase synthesizes phosphatidylglycerophosphate (PGP). Sixth, phosphatidylglycerophosphatase and protein-tyrosine phosphatase dephosphorylates PGP to form phosphatidylglycerol (PG). Last, cardiolipin synthase catalyzes the synthesis of cardiolipin by transferring a phosphatidyl group from a second CDP-diacylglycerol to PG. It requires a divalent metal cation cofactor.

## Proteins
Glycerol-3-phosphate dehydrogenase [NAD(+)], cytoplasmic (Gpd1, P13707); Glycerol-3-phosphate dehydrogenase [NAD(+)], cytoplasmic (Gpd1, Q5DTS5); 1-Acyl-sn-glycerol-3-phosphate acyltransferase epsilon (Agpat5, Q9D1E8); 1-acyl-sn-glycerol-3-phosphate acyltransferase epsilon (Agpat5, Q8CGN6); Phosphatidate cytidylyltransferase 2 (Cds2, Q99L43); Phosphatidate cytidylyltransferase 2 (Cds2, Q6NSU1); CDP-diacylglycerol--glycerol-3-phosphate 3-phosphatidyltransferase, mitochondrial (Pgs1, Q8BHF7); CDP-diacylglycerol--glycerol-3-phosphate 3-phosphatidyltransferase, mitochondrial (Pgs1, Q8R4R7); Phosphatidylglycerophosphatase and protein-tyrosine phosphatase 1 (Ptpmt1, Q66GT5); Phosphatidylglycerophosphatase and protein-tyrosine phosphatase 1 (Ptpmt1, Q9D622); Glycerol-3-phosphate acyltransferase; Cardiolipin synthase

## Genes in the diagram
Gpam, Crls1

## Metabolites
Arachidonyl-CoA; CDP-DG(22:5(7Z,10Z,13Z,16Z,19Z)/18:0); Coenzyme A; Cytidine monophosphate; Cytidine triphosphate; Dihydroxyacetone phosphate; Eicosadienoyl-CoA; Glycerol 3-phosphate; Hydrogen Ion; LysoPA(20:2(11Z,14Z)/0:0); NAD; NADH; PA(20:2(11Z,14Z)/20:4(5Z,8Z,11Z,14Z)); PG(16:0/16:0); Phosphate; Pyrophosphate; Water

## Reactions among these elements
1. Dihydroxyacetone phosphate + NADH => Glycerol 3-phosphate + NAD; catalysed by Glycerol-3-phosphate dehydrogenase [NAD(+)], cytoplasmic (Gpd1)
2. Eicosadienoyl-CoA + Glycerol 3-phosphate => Coenzyme A + LysoPA(20:2(11Z,14Z)/0:0); catalysed by Glycerol-3-phosphate acyltransferase (Gpam)
3. LysoPA(20:2(11Z,14Z)/0:0) + Arachidonyl-CoA => Coenzyme A + PA(20:2(11Z,14Z)/20:4(5Z,8Z,11Z,14Z)); catalysed by 1-Acyl-sn-glycerol-3-phosphate acyltransferase epsilon

## References
PMID 3027100, PMID 3755721, PMID 3015943, PMID 1721057, PMID 16682971, PMID 16141072